Cysteine and methionine metabolism in Sulfolobus islandicus (strain M.16.4 / Kamchatka #3)
Subsystem of Path2Models BMID000000141507, a genome-scale metabolic model of Sulfolobus islandicus (strain M.16.4 / Kamchatka #3). It holds 33 reactions and 38 genes.
The model assigns no subsystems; reactions are grouped by the KEGG pathway of their KEGG reaction, so a group may be only a fragment of its pathway. Arrows are two-way because the pipeline did not curate directions.

1. ATP:L-aspartate 4-phosphotransferase (MNXR861_i), EC 2.7.2.4
   ATP + L-aspartate(1-) ⇌ 4-phosphonato-L-aspartic acid(2-) + ADP  (intracellular)
   Genes: M164_RS06530 or MetaCyc_GI01_2139_MONOMER or MetaCyc_GI01_1355_MONOMER

2. L-Aspartate-4-semialdehyde:NADP+ oxidoreductase (phosphorylating) (MNXR832_i), EC 1.2.1.11
   H(+) + 4-phosphonato-L-aspartic acid(2-) + NADPH ⇌ L-aspartate 4-semialdehyde + NADP(+) + phosphate  (intracellular)
   Genes: asd or MetaCyc_GI01_1356_MONOMER or MetaCyc_GI01_2868_MONOMER

3. L-Homoserine:NAD+ oxidoreductase (MNXR3044_i), EC 1.1.1.3
   H(+) + NADH(2-) + L-aspartate 4-semialdehyde ⇌ L-homoserine zwitterion + NAD(+)  (intracellular)
   Genes: M164_RS07320

4. L-homoserine:NADP+ oxidoreductase (MNXR3045_i), EC 1.1.1.3
   H(+) + L-aspartate 4-semialdehyde + NADPH ⇌ L-homoserine zwitterion + NADP(+)  (intracellular)
   Genes: M164_RS07320 or MetaCyc_GI01_1519_MONOMER

5. (R)-2-hydroxyacid:NADP+ oxidoreductase (MNXR4858_i), EC 1.1.1.-, 1.1.1.272, 1.1.1.338
   H(+) + 3-sulfonatopyruvate(2-) + NADPH ⇌ NADP(+) + (R)-3-sulfolactate  (intracellular)
   Genes: M164_RS02295

6. (R)-2-hydroxyacid:NAD+ oxidoreductase (MNXR4857_i), EC 1.1.1.-, 1.1.1.272, 1.1.1.337
   H(+) + NADH(2-) + 3-sulfonatopyruvate(2-) ⇌ (R)-3-sulfolactate + NAD(+)  (intracellular)
   Genes: M164_RS02295

7. S-methyl-5'-thioadenosine:phosphate S-methyl-5-thio-alpha-D-ribosyl-transferase (MNXR3639_i), EC 2.4.2.28
   adenine + S-methyl-5-thio-alpha-D-ribose 1-phosphate(2-) ⇌ 5'-S-methyl-5'-thioadenosine + phosphate  (intracellular)
   Genes: M164_RS00785 or M164_RS12955 or MetaCyc_GI01_161_MONOMER

8. S-adenosylmethioninamine:putrescine 3-aminopropyltransferase (MNXR4892_i), EC 2.5.1.16
   H(+) + spermidine(3+) + 5'-S-methyl-5'-thioadenosine ⇌ putrescine + S-adenosylmethioninaminium  (intracellular)
   Genes: M164_RS06815 or MetaCyc_GI01_1416_MONOMER

9. S-adenosyl-L-methionine carboxy-lyase [(5-deoxy-5-adenosyl)(3-aminopropyl)methylsulfonium-forming] (MNXR484_i), EC 4.1.1.50
   H(+) + S-adenosyl-L-methionine ⇌ CO(2) + S-adenosylmethioninaminium  (intracellular)
   Genes: speD or speD or MetaCyc_GI01_1586_MONOMER or MetaCyc_GI01_1629_MONOMER

10. S-adenosylmethioninamine:spermidine 3-aminopropyltransferase (MNXR4895_i), EC 2.5.1.16, 2.5.1.22
   H(+) + 5'-S-methyl-5'-thioadenosine + spermine(4+) ⇌ spermidine(3+) + S-adenosylmethioninaminium  (intracellular)
   Genes: M164_RS06815 or MetaCyc_GI01_1416_MONOMER

11. L-cysteate:2-oxoglutarate aminotransferase (MNXR31786_i), EC 2.6.1.1
   2-oxoglutarate + L-cysteate(1-) ⇌ 3-sulfonatopyruvate(2-) + L-glutamate  (intracellular)
   Genes: M164_RS06455 or MetaCyc_GI01_1339_MONOMER

12. 3-sulfino-L-alanine:2-oxoglutarate aminotransferase (MNXR54915_i), EC 2.6.1.-, 2.6.1.1
   2-oxoglutarate + 3-sulfino-L-alanine ⇌ 3-sulfinyl-pyruvate + L-glutamate  (intracellular)
   Genes: M164_RS06455

13. L-Cysteine:2-oxoglutarate aminotransferase (MNXR30967_i), EC 2.6.1.1, 2.6.1.3
   2-oxoglutarate + L-cysteine zwitterion ⇌ 3-mercaptopyruvate + L-glutamate  (intracellular)
   Genes: M164_RS06455

14. 3-Mercaptopyruvate:cyanide sulfurtransferase (MNXR5885_i), EC 2.8.1.2
   pyruvate + trioxidosulfanidosulfate(1-) ⇌ 3-mercaptopyruvate + HSO(3)(-)  (intracellular)
   Genes: M164_RS12125

15. L-cysteine:2-oxoglutarate aminotransferase (MNXR1357_i), EC 2.6.1.1
   2-oxoglutarate + L-cysteine zwitterion ⇌ 3-mercaptopyruvate + glutamate(1-)  (intracellular)
   Genes: M164_RS06455

16. 3-sulfolactate bisulfite-lyase (MNXR11714_i), EC 4.4.1.24
   pyruvate + HSO(3)(-) ⇌ 3-sulfonatolactate(2-)  (intracellular)
   Genes: M164_RS02300 or M164_RS02305

17. O-acetyl-L-homoserine acetate-lyase (L-homocysteine forming) (MNXR14935_i), EC 2.5.1.49
   H(+) + thioredoxin + trioxidosulfanidosulfate(1-) + O-acetyl-L-homoserine zwitterion ⇌ homocysteine zwitterion + thioredoxin disulfide + acetate + HSO(3)(-)  (intracellular)
   Genes: M164_RS00910

18. O3-acetyl-L-serine:hydrogen-sulfide 2-amino-2-carboxyethyltransferase (MNXR30965_i), EC 2.5.1.47, 2.5.1.49, 2.5.1.65, 4.2.99.8
   acetate + L-cysteine zwitterion ⇌ O-acetyl-L-serine zwitterion + hydrogen sulfide  (intracellular)
   Genes: M164_RS08930

19. O4-succinyl-L-homoserine:hydrogen sulfide S-(3-amino-3-carboxypropyl)transferase (MNXR32404_i), EC 2.5.1.-, 2.5.1.48, 4.2.99.9
   O-succinyl-L-homoserinate(1-) + hydrogen sulfide ⇌ homocysteine zwitterion + succinate(2-)  (intracellular)
   Genes: M164_RS00910

20. 5-Methyltetrahydropteroyltri-L-glutamate:L-homocysteine S-methyltransferase (MNXR7613_i), EC 2.1.1.14
   homocysteine zwitterion + 5-methyltetrahydropteroyltri-L-glutamate(4-) ⇌ tetrahydropteroyltri-L-glutamate(4-) + L-methionine zwitterion  (intracellular)
   Genes: M164_RS08670 or M164_RS08675 or MetaCyc_GI01_1797_MONOMER or MetaCyc_GI01_1796_MONOMER

21. ATP:L-methionine S-adenosyltransferase (MNXR3487_i), EC 2.5.1.6
   H2O + ATP + L-methionine zwitterion ⇌ diphosphate(3-) + S-adenosyl-L-methionine + phosphate  (intracellular)
   Genes: M164_RS09730 or MetaCyc_GI01_2012_MONOMER

22. S-Adenosyl-L-methionine:DNA (cytosine-5-)-methyltransferase (MNXR59724_i), EC 2.1.1.37
   H(+) + a DNA 5-methylcytosine + S-adenosyl-L-homocysteine ⇌ DNA-Cytosines + S-adenosyl-L-methionine  (intracellular)
   Genes: M164_RS09395 or MetaCyc_GI01_1942_MONOMER or MetaCyc_GI01_625_MONOMER or MetaCyc_GI01_953_MONOMER or MetaCyc_GI01_994_MONOMER

23. S-Adenosyl-L-methionine:L-homocysteine S-methyltransferase (MNXR2929_i), EC 2.1.1.-, 2.1.1.10
   H(+) + S-adenosyl-L-homocysteine + L-methionine zwitterion ⇌ homocysteine zwitterion + S-adenosyl-L-methionine  (intracellular)
   Genes: M164_RS08670 or M164_RS08675

24. S-Adenosyl-L-homocysteine hydrolase (MNXR578_i), EC 3.3.1.1
   S-adenosyl-L-homocysteine + H2O ⇌ homocysteine zwitterion + adenosine  (intracellular)
   Genes: ahcY or MetaCyc_GI01_1419_MONOMER

25. 5-Methyltetrahydrofolate:L-homocysteine S-methyltransferase (MNXR3495_i), EC 2.1.1.13, 2.1.1.14
   L-methionine zwitterion + (6S)-5,6,7,8-tetrahydrofolate ⇌ homocysteine zwitterion + 5-methyltetrahydrofolate(2-)  (intracellular)
   Genes: M164_RS08670 or M164_RS08675

26. Trimethylaminoacetate:L-homosysteine S-methyltransferase (MNXR949_i), EC 2.1.1.5
   homocysteine zwitterion + betaine ⇌ N,N-dimethylglycine zwitterion + L-methionine zwitterion  (intracellular)
   Genes: M164_RS08670 or M164_RS08675

27. O-acetyl-L-homoserine:hydrogen sulfide S-(3-amino-3-carboxypropyl)transferase (MNXR30666_i), EC 2.5.1.49, 4.2.99.10, 4.2.99.8
   O-acetyl-L-homoserine zwitterion + hydrogen sulfide ⇌ homocysteine zwitterion + acetate  (intracellular)
   Genes: M164_RS00910

28. O-Acetyl-L-homoserine succinate-lyase (adding cysteine) (MNXR3488_i), EC 2.5.1.48, 2.5.1.49, 4.2.99.9
   H(+) + acetate + L-cystathionine dizwitterion ⇌ L-cysteine zwitterion + O-acetyl-L-homoserine zwitterion  (intracellular)
   Genes: M164_RS00910

29. O-Succinyl-L-homoserine succinate-lyase (adding cysteine) (MNXR4843_i), EC 2.5.1.48, 4.2.99.9
   H(+) + succinate(2-) + L-cystathionine dizwitterion ⇌ L-cysteine zwitterion + O-succinyl-L-homoserinate(1-)  (intracellular)
   Genes: M164_RS00910

30. O-Succinyl-L-homoserine succinate-lyase (deaminating; 2-oxobutanoate-forming) (MNXR4845_i), EC 2.5.1.48, 4.2.99.9
   H(+) + H2O + O-succinyl-L-homoserinate(1-) ⇌ 2 H(+) + NH4(+) + 2-oxobutanoate + succinate(2-)  (intracellular)
   Genes: M164_RS00910

31. S-(5-deoxy-D-ribos-5-yl)-L-homocysteine homocysteine-lyase [(4S)-4,5-dihydroxypentan-2,3-dione-forming] (MNXR4623_i), EC 4.4.1.21
   homocysteine zwitterion + (S)-4,5-dihydroxypentane-2,3-dione ⇌ S-(5-deoxy-D-ribos-5-yl)-L-homocysteine zwitterion  (intracellular)

32. S-Adenosyl-L-homocysteine homocysteinylribohydrolase (MNXR579_i), EC 3.2.2.9
   adenine + S-(5-deoxy-D-ribos-5-yl)-L-homocysteine zwitterion ⇌ S-adenosyl-L-homocysteine + H2O  (intracellular)

33. 5-Methylthio-5-deoxy-D-ribose-1-phosphate ketol-isomerase (MNXR3650_i), EC 5.3.1.23
   S-methyl-5-thio-alpha-D-ribose 1-phosphate(2-) ⇌ S-methyl-5-thio-D-ribulose 1-phosphate(2-)  (intracellular)
   Genes: MetaCyc_GI01_2465_MONOMER